One subsystem of 1225197.5 (emmamglass/Bacterial_Pathogens_GENRE_Database), a genome-scale metabolic model of Streptococcus mutans B04Sm5: 16 reactions and 19 genes.
The model file names no subsystems; reactions are grouped by the subsystem or pathway that their identifiers have in BiGG, VMH, KEGG or MetaCyc, so a group may be only a fragment of its pathway.
Gene identifiers with a prefix, such as mpal:BO218_11365, appear to be sequence matches in KEGG and can belong to other species.

1. Maleamate Amidohydrolase, EC 3.5.1.107
   Maleate + NH3 <=> Maleamate + H2O  (cytosol)
   Genes: mpal:BO218_11365

2. Rxnbwi-19.X, EC 2.7.1.23
   ATP + NAD <=> NADP + ADP + H+  (cytosol)
   Genes: smu:SMU_1045c

3. NAD diphosphatase, EC 3.6.1.22, 3.6.1.9
   H2O + NAD => AMP + 2 H+ + Nicotinamide ribonucleotide  (cytosol)
   Genes: smut:SMUGS5_03775

4. Atp:Nicotinamide-Nucleotide Adenylyltransferase, Nucleus, EC 2.7.7.1, 2.7.7.18
   Nicotinamide ribonucleotide + ATP <=> NAD + PPi  (cytosol)
   Genes: smu:SMU_1799 or mul:MUL_3692 or tbv:H9L17_07660 or obj:EIO64_03080 or smf:Smon_0517

5. Nicotinamide ribonucleotide phosphohydrolase, EC 3.1.3.5
   H2O + Nicotinamide ribonucleotide <=> Phosphate + N-Ribosylnicotinamide  (cytosol)
   Genes: paee:R70331_06225 or bih:BIP78_1623 or llm:llmg_0192

6. N-Ribosylnicotinamide:orthophosphate ribosyltransferase, EC 2.4.2.1
   N-Ribosylnicotinamide + Phosphate <=> Nicotinamide + H+ + Ribose 1-phosphate  (cytosol)
   Genes: smc:SmuNN2025_0824 or smu:SMU_1227

7. Nicotinamidase, EC 3.5.1.19, 3.5.1.4
   H2O + Nicotinamide <=> NH3 + Niacin  (cytosol)
   Genes: tep:TepRe1_1603

8. Nicotinate D-ribonucleoside:orthophosphate ribosyltransferase, EC 2.4.2.1
   Nicotinate D-ribonucleoside + Phosphate <=> Niacin + H+ + Ribose 1-phosphate  (cytosol)
   Genes: smc:SmuNN2025_0824 or smu:SMU_1227

9. Nicotinate Phosphoribosyltransferase, EC 2.4.2.11
   PPi + Nicotinate ribonucleotide <=> PRPP + Niacin  (cytosol)
   Genes: aaxa:NCTC10138_01451 or smc:SmuNN2025_1504

10. ATP:N-ribosylnicotinamide 5'-phosphotransferase, EC 2.7.1.22
   ATP + N-Ribosylnicotinamide <=> ADP + H+ + Nicotinamide ribonucleotide  (cytosol)
   Genes: smf:Smon_0517

11. Nicotinamide-D-ribonucleotide amidohydrolase, EC 3.5.1.42
   H2O + Nicotinamide ribonucleotide <=> NH3 + Nicotinate ribonucleotide  (cytosol)
   Genes: smu:SMU_2086

12. Atp:Nicotinamide-Nucleotide Adenylyltransferase, Nucleus, EC 2.7.7.1, 2.7.7.18
   Nicotinate ribonucleotide + ATP => Deamido-NAD + PPi  (cytosol)
   Genes: smu:SMU_1799 or mul:MUL_3692 or tbv:H9L17_07660 or obj:EIO64_03080 or smf:Smon_0517

13. Nad(+) Synthetase, EC 6.3.1.5, 6.3.5.1
   ATP + NH3 + Deamido-NAD => NAD + PPi + AMP + 2 H+  (cytosol)
   Genes: smj:SMULJ23_1522

14. Deamino-NAD+ nucleotidohydrolase, EC 3.6.1.22, 3.6.1.9
   H2O + Deamido-NAD <=> AMP + 2 H+ + Nicotinate ribonucleotide  (cytosol)
   Genes: smut:SMUGS5_03775

15. Nicotinate D-ribonucleotide phosphohydrolase, EC 3.1.3.5
   H2O + Nicotinate ribonucleotide => Phosphate + Nicotinate D-ribonucleoside  (cytosol)
   Genes: paee:R70331_06225 or bih:BIP78_1623 or llm:llmg_0192

16. 2,6-dihydroxypseudooxynicotinehydrolase, EC 3.7.1.-, 3.7.1.19
   2,6-Dihydroxypseudooxynicotine + H2O <=> 4-Methylaminobutyrate + 2,6-Dihydroxypyridine + H+  (cytosol)
   Genes: rop:ROP_27470

Genes: smu:SMU_1799, mul:MUL_3692, tbv:H9L17_07660, obj:EIO64_03080, smf:Smon_0517, smj:SMULJ23_1522, smc:SmuNN2025_0824, smu:SMU_1227, paee:R70331_06225, bih:BIP78_1623, llm:llmg_0192, tep:TepRe1_1603, smu:SMU_2086, aaxa:NCTC10138_01451, smc:SmuNN2025_1504, mpal:BO218_11365, smu:SMU_1045c, smut:SMUGS5_03775, rop:ROP_27470

Subsystem: Nicotinate and nicotinamide metabolism